One subsystem of 1122157.5 (emmamglass/ProbioticsAndWomensHealth), a genome-scale metabolic model of Laribacter hongkongensis DSM 14985: 5 reactions and 8 genes.
The model file names no subsystems; reactions are grouped by the subsystem or pathway that their identifiers have in BiGG, VMH, KEGG or MetaCyc, so a group may be only a fragment of its pathway.
Identifiers like lhk:LHK_00990 are KEGG genes, often of other species, which seem to stand in for this genome's matching genes.

reaction | equation | compartment | EC | gene rule | PMID
cis-2-Methyl-5-isopropylhexa-2,5-dienoyl-CoA hydro-lyase | cis-2-Methyl-5-isopropylhexa-2,5-dienoyl-CoA + H2O <=> 3-Hydroxy-2,6-dimethyl-5-methylene-heptanoyl-CoA | cytosol | 4.2.1.17 | lhk:LHK_00990 or mbd:MEBOL_003208 or lhk:LHK_01857 | -
trans-2-Methyl-5-isopropylhexa-2,5-dienoyl-CoA hydro-lyase | trans-2-Methyl-5-isopropylhexa-2,5-dienoyl-CoA + H2O <=> 3-Hydroxy-2,6-dimethyl-5-methylene-heptanoyl-CoA | cytosol | 4.2.1.17 | lhk:LHK_00990 or mbd:MEBOL_003208 or lhk:LHK_01857 | -
4-isopropenyl-7-methyloxepan-2-one lactonohydrolase | (4S,7R)-4-Isopropenyl-7-methyl-2-oxo-oxepanone + H2O => (3S)-6-Hydroxy-3-isopropenyl-heptanoate + H+ | cytosol | 3.1.1.83 | lmoi:VV02_08280 or lmoi:VV02_16325 | -
Perillyl-alcohol:NAD+ oxidoreductase | Perillyl alcohol + NAD <=> Perillaldehyde + NADH + H+ | cytosol | 1.1.1.144 | ag:AAC25032 | -
Aldehyde:NAD+ oxidoreductase | Perillaldehyde + H2O + NAD <=> Perillic acid + NADH + 2 H+ | cytosol | 1.2.1.3 | bxe:Bxe_A0172 or sld:T261_0279 | -

Genes: lhk:LHK_00990, mbd:MEBOL_003208, lhk:LHK_01857, bxe:Bxe_A0172, sld:T261_0279, lmoi:VV02_08280, lmoi:VV02_16325, ag:AAC25032

Subsystem: Limonene and pinene degradation